Model Exported from COBRA Toolbox (hongzhonglu/yeast_GEM_multi_omics_analysis): Citrate cycle (TCA cycle)
Organism: Saccharomyces cerevisiae S288C
14 reactions and 18 genes.

1. citrate to cis-aconitate(3-), cytoplasmic (r_0303)
   citrate ⇌ cis-aconitate + H2O  (cytoplasm)
   Genes: ACO1 [YLR304C]

2. cis-aconitate(3-) to isocitrate (r_2305)
   cis-aconitate + H2O ⇌ isocitrate  (cytoplasm)
   Genes: ACO1 [YLR304C]

3. isocitrate dehydrogenase (NADP) (r_0659)
   isocitrate + NADP(+) ⇌ 2-oxoglutarate + CO2 + NADPH  (cytoplasm)
   Genes: IDP2 [YLR174W]

4. fumarase, cytoplasmic (r_0452)
   fumarate + H2O ⇌ (S)-malate  (cytoplasm)
   Genes: FUM1 [YPL262W]

5. malate dehydrogenase, cytoplasmic (r_0714)
   (S)-malate + NAD ⇌ H+ + NADH + oxaloacetate  (cytoplasm)
   Genes: MDH2 [YOL126C]

6. succinate-CoA ligase (ADP-forming) (r_1022)
   ADP + phosphate + succinyl-CoA → ATP + CoA + succinate  (cytoplasm)
   Genes: LSC2 [YGR244C] and LSC1 [YOR142W]

7. succinate dehydrogenase (ubiquinone-6) (r_1021)
   succinate + ubiquinone-6 ⇌ fumarate + ubiquinol-6  (cytoplasm)
   Genes: (SDH4 [YDR178W] and SDH9 [YJL045W] and SDH3 [YKL141W] and SDH2 [YLL041C]) or (SDH4 [YDR178W] and SDH3 [YKL141W] and SDH1 [YKL148C] and SDH2 [YLL041C]) or (SHH4 [YLR164W] and SDH9 [YJL045W] and SDH3 [YKL141W] and SDH2 [YLL041C])

8. fumarase (r_0451)
   fumarate + H2O ⇌ (S)-malate  (cytoplasm)
   Genes: FUM1 [YPL262W]

9. malate dehydrogenase (r_0713)
   (S)-malate + NAD ⇌ H+ + NADH + oxaloacetate  (cytoplasm)
   Genes: MDH1 [YKL085W]

10. citrate synthase (r_0300)
   acetyl-CoA + H2O + oxaloacetate → citrate + CoA + H+  (cytoplasm)
   Genes: CIT1 [YNR001C] or CIT3 [YPR001W]

11. citrate to cis-aconitate(3-) (r_0302)
   citrate ⇌ cis-aconitate + H2O  (cytoplasm)
   Genes: ACO1 [YLR304C]

12. cis-aconitate(3-) to isocitrate (r_0280)
   cis-aconitate + H2O ⇌ isocitrate  (cytoplasm)
   Genes: ACO1 [YLR304C]

13. isocitrate dehydrogenase (NAD+) (r_0658)
   isocitrate + NAD → 2-oxoglutarate + CO2 + NADH  (cytoplasm)
   Genes: IDH1 [YNL037C] and IDH2 [YOR136W]

14. isocitrate dehydrogenase (r_2131)
   isocitrate + NADP(+) → 2-oxoglutarate + CO2 + NADPH  (cytoplasm)
   Genes: IDP1 [YDL066W]

Genes: ACO1, CIT1, CIT3, FUM1, IDH1, IDH2, IDP2, MDH1, MDH2, SDH4, SDH9, SDH3, SDH2, SDH1, SHH4, LSC2, LSC1, IDP1